A KEGG organism pathway
Organism: Clostridium tetani E88 (Prokaryotes > Bacteria > Clostridia > Clostridium) (part 1 of 2)
Genes are placed on KEGG's reference pathway by orthology. The organism may not use every step.

[Reaction sequence 1]
1) L-Aspartate <=> 4-Phospho-L-aspartate. ATP + L-Aspartate <=> ADP + 4-Phospho-L-aspartate (R00480, EC 2.7.2.4). Catalysed by aspartate kinase: CTC_01282, CTC_02356.
2) 4-Phospho-L-aspartate <=> L-Aspartate 4-semialdehyde. L-Aspartate 4-semialdehyde + Orthophosphate + NADP+ <=> 4-Phospho-L-aspartate + NADPH + H+ (R02291, EC 1.2.1.11). Catalysed by aspartate-semialdehyde dehydrogenase: CTC_02293.
3) L-Aspartate 4-semialdehyde <=> L-Homoserine. L-Homoserine + NAD+ <=> L-Aspartate 4-semialdehyde + NADH + H+ (R01773, EC 1.1.1.3). Catalysed by homoserine dehydrogenase: CTC_00886, CTC_02355. Alternatively: L-Homoserine + NADP+ <=> L-Aspartate 4-semialdehyde + NADPH + H+ (R01775, EC 1.1.1.3). Catalysed by homoserine dehydrogenase: CTC_00886, CTC_02355.
4) L-Homoserine <=> O-Phospho-L-homoserine. ATP + L-Homoserine <=> ADP + O-Phospho-L-homoserine (R01771, EC 2.7.1.39). Catalysed by homoserine kinase: CTC_02357.
5) O-Phospho-L-homoserine <=> L-Threonine. O-Phospho-L-homoserine + H2O <=> L-Threonine + Orthophosphate (R01466, EC 4.2.3.1). Catalysed by threonine synthase: CTC_00570, CTC_02358.

[Reaction sequence 2]
1) L-Serine <=> O-Acetyl-L-serine. L-Serine + Acetyl-CoA <=> O-Acetyl-L-serine + CoA (R00586, EC 2.3.1.30). Catalysed by serine O-acetyltransferase: CTC_00351.
2) O-Acetyl-L-serine + Hydrogen sulfide <=> L-Cysteine. O-Acetyl-L-serine + Hydrogen sulfide <=> L-Cysteine + Acetate (R00897, EC 2.5.1.47). Catalysed by cysteine synthase: CTC_01343.

[Reaction sequence 3]
1) GTP <=> 2,5-Diamino-6-(5-phospho-D-ribosylamino)pyrimidin-4(3H)-one. GTP + 4 H2O <=> Formate + 2,5-Diamino-6-(5-phospho-D-ribosylamino)pyrimidin-4(3H)-one + 2 Orthophosphate (R00425, EC 3.5.4.25). Catalysed by 3,4-dihydroxy 2-butanone 4-phosphate synthase / GTP cyclohydrolase II: ribA (CTC_00673).
2) 2,5-Diamino-6-(5-phospho-D-ribosylamino)pyrimidin-4(3H)-one <=> 5-Amino-6-(5'-phosphoribosylamino)uracil. 2,5-Diamino-6-(5-phospho-D-ribosylamino)pyrimidin-4(3H)-one + H2O <=> 5-Amino-6-(5'-phosphoribosylamino)uracil + Ammonia (R03459, EC 3.5.4.26). Catalysed by diaminohydroxyphosphoribosylaminopyrimidine deaminase / 5-amino-6-(5-phosphoribosylamino)uracil reductase: CTC_00671.
3) 5-Amino-6-(5'-phosphoribosylamino)uracil <=> 5-Amino-6-(5'-phospho-D-ribitylamino)uracil. 5-Amino-6-(5'-phospho-D-ribitylamino)uracil + NADP+ <=> 5-Amino-6-(5'-phosphoribosylamino)uracil + NADPH + H+ (R03458, EC 1.1.1.193). Catalysed by diaminohydroxyphosphoribosylaminopyrimidine deaminase / 5-amino-6-(5-phosphoribosylamino)uracil reductase: CTC_00671.
4) 5-Amino-6-(5'-phospho-D-ribitylamino)uracil <=> 5-Amino-6-(1-D-ribitylamino)uracil. 5-Amino-6-(5'-phospho-D-ribitylamino)uracil + H2O <=> 5-Amino-6-(1-D-ribitylamino)uracil + Orthophosphate (R07280, EC 3.1.3.104). Catalysed by 5-amino-6-(5-phospho-D-ribitylamino)uracil phosphatase: CTC_00827.
5) New starting compound: D-Ribulose 5-phosphate <=> L-3,4-Dihydroxybutan-2-one 4-phosphate. D-Ribulose 5-phosphate <=> L-3,4-Dihydroxybutan-2-one 4-phosphate + Formate (R07281, EC 4.1.99.12). Catalysed by 3,4-dihydroxy 2-butanone 4-phosphate synthase / GTP cyclohydrolase II: ribA.
6) 5-Amino-6-(1-D-ribitylamino)uracil + L-3,4-Dihydroxybutan-2-one 4-phosphate <=> 6,7-Dimethyl-8-(D-ribityl)lumazine. 5-Amino-6-(1-D-ribitylamino)uracil + L-3,4-Dihydroxybutan-2-one 4-phosphate <=> 6,7-Dimethyl-8-(D-ribityl)lumazine + 2 H2O + Orthophosphate (R04457, EC 2.5.1.78). Catalysed by 6,7-dimethyl-8-ribityllumazine synthase: CTC_00674.
7) 6,7-Dimethyl-8-(D-ribityl)lumazine <=> Riboflavin. 2 6,7-Dimethyl-8-(D-ribityl)lumazine <=> Riboflavin + 5-Amino-6-(1-D-ribitylamino)uracil (R00066, EC 2.5.1.9). Catalysed by riboflavin synthase: CTC_00672.
8) Riboflavin <=> FMN. ATP + Riboflavin <=> ADP + FMN (R00549, EC 2.7.1.26). Catalysed by riboflavin kinase / FMN adenylyltransferase: CTC_01279.
9) FMN <=> FAD. ATP + FMN <=> Diphosphate + FAD (R00161, EC 2.7.7.2). Catalysed by riboflavin kinase / FMN adenylyltransferase: CTC_01279.

[Reaction sequence 4 (genes listed for only part of it)]
1) D-Glyceraldehyde 3-phosphate + Pyruvate <=> 1-Deoxy-D-xylulose 5-phosphate. Pyruvate + D-Glyceraldehyde 3-phosphate <=> 1-Deoxy-D-xylulose 5-phosphate + CO2 (R05636, EC 2.2.1.7). Catalysed by 1-deoxy-D-xylulose-5-phosphate synthase: CTC_01575.
2) 1-Deoxy-D-xylulose 5-phosphate <=> 2-C-Methyl-D-erythritol 4-phosphate. 2-C-Methyl-D-erythritol 4-phosphate + NADP+ <=> 1-Deoxy-D-xylulose 5-phosphate + NADPH + H+ (R05688, EC 1.1.1.267). Catalysed by 1-deoxy-D-xylulose-5-phosphate reductoisomerase: CTC_01268.
3) 2-C-Methyl-D-erythritol 4-phosphate <=> 4-(Cytidine 5'-diphospho)-2-C-methyl-D-erythritol. 2-C-Methyl-D-erythritol 4-phosphate + CTP <=> 4-(Cytidine 5'-diphospho)-2-C-methyl-D-erythritol + Diphosphate (R05633, EC 2.7.7.60). Catalysed by 2-C-methyl-D-erythritol 4-phosphate cytidylyltransferase: CTC_02626.
4) 4-(Cytidine 5'-diphospho)-2-C-methyl-D-erythritol <=> 2-Phospho-4-(cytidine 5'-diphospho)-2-C-methyl-D-erythritol. 4-(Cytidine 5'-diphospho)-2-C-methyl-D-erythritol + ATP <=> 2-Phospho-4-(cytidine 5'-diphospho)-2-C-methyl-D-erythritol + ADP (R05634, EC 2.7.1.148). Catalysed by 4-diphosphocytidyl-2-C-methyl-D-erythritol kinase: CTC_00283.
5) 2-Phospho-4-(cytidine 5'-diphospho)-2-C-methyl-D-erythritol <=> 2-C-Methyl-D-erythritol 2,4-cyclodiphosphate. 2-Phospho-4-(cytidine 5'-diphospho)-2-C-methyl-D-erythritol <=> 2-C-Methyl-D-erythritol 2,4-cyclodiphosphate + CMP (R05637, EC 4.6.1.12). Catalysed by 2-C-methyl-D-erythritol 2,4-cyclodiphosphate synthase: CTC_00232.
6) 2-C-Methyl-D-erythritol 2,4-cyclodiphosphate <=> 1-Hydroxy-2-methyl-2-butenyl 4-diphosphate. 2-C-Methyl-D-erythritol 2,4-cyclodiphosphate + 2 Reduced ferredoxin <=> 1-Hydroxy-2-methyl-2-butenyl 4-diphosphate + H2O + 2 Oxidized ferredoxin (R08689, EC 1.17.7.1). Catalysed by (E)-4-hydroxy-3-methylbut-2-enyl-diphosphate synthase: gcpE (CTC_01270). Alternatively: 1-Hydroxy-2-methyl-2-butenyl 4-diphosphate + H2O + Oxidized flavodoxin <=> 2-C-Methyl-D-erythritol 2,4-cyclodiphosphate + Reduced flavodoxin (R10859, EC 1.17.7.3). Catalysed by (E)-4-hydroxy-3-methylbut-2-enyl-diphosphate synthase: gcpE.
7) 1-Hydroxy-2-methyl-2-butenyl 4-diphosphate <=> Isopentenyl diphosphate. 1-Hydroxy-2-methyl-2-butenyl 4-diphosphate + 2 Reduced ferredoxin + 2 H+ <=> Isopentenyl diphosphate + 2 Oxidized ferredoxin + H2O (R05884, EC 1.17.7.4). Catalysed by 4-hydroxy-3-methylbut-2-en-1-yl diphosphate reductase: CTC_01314.
8) Isopentenyl diphosphate <=> Dimethylallyl diphosphate. Reaction R01123. No gene is listed for this step.

[Reaction sequence 5 (genes listed for only part of it)]
1) L-Glutamate <=> L-Glutamyl-tRNA(Glu). tRNA(Glu) + L-Glutamate + ATP <=> L-Glutamyl-tRNA(Glu) + Diphosphate + AMP (R05578, EC 6.1.1.17). Catalysed by glutamyl-tRNA synthetase: CTC_00977.
2) L-Glutamyl-tRNA(Glu) <=> (S)-4-Amino-5-oxopentanoate. L-Glutamyl-tRNA(Glu) + NADPH + H+ <=> (S)-4-Amino-5-oxopentanoate + tRNA(Glu) + NADP+ (R04109, EC 1.2.1.70). Catalysed by glutamyl-tRNA reductase: CTC_00725.
3) (S)-4-Amino-5-oxopentanoate <=> 5-Aminolevulinate. 5-Aminolevulinate <=> (S)-4-Amino-5-oxopentanoate (R02272, EC 5.4.3.8). Catalysed by glutamate-1-semialdehyde 2,1-aminomutase: CTC_00730.
4) 5-Aminolevulinate <=> Porphobilinogen. 2 5-Aminolevulinate <=> Porphobilinogen + 2 H2O (R00036, EC 4.2.1.24). Catalysed by porphobilinogen synthase: CTC_00729.
5) Porphobilinogen <=> Hydroxymethylbilane. 4 Porphobilinogen + H2O <=> Hydroxymethylbilane + 4 Ammonia (R00084, EC 2.5.1.61). Catalysed by hydroxymethylbilane synthase: CTC_00727.
6) Hydroxymethylbilane <=> Uroporphyrinogen III. Hydroxymethylbilane <=> Uroporphyrinogen III + H2O (R03165, EC 4.2.1.75). Catalysed by uroporphyrinogen III methyltransferase / synthase: CTC_00728.
7) Uroporphyrinogen III <=> Coproporphyrinogen III. Reaction R03197. No gene is listed for this step.
8) Coproporphyrinogen III <=> Protoporphyrinogen IX. Coproporphyrinogen III + 2 S-Adenosyl-L-methionine <=> Protoporphyrinogen IX + 2 CO2 + 2 L-Methionine + 2 5'-Deoxyadenosine (R06895, EC 1.3.98.3). Catalysed by oxygen-independent coproporphyrinogen III oxidase: CTC_02538.
9) Protoporphyrinogen IX => Protoporphyrin. Reaction R03222 or R09489 or R12605. No gene is listed for this step.
10) Protoporphyrin <=> Heme. Reaction R00310. No gene is listed for this step.

[Reaction sequence 6 (genes listed for only part of it)]
1) L-Glutamyl-tRNA(Glu) <=> (S)-4-Amino-5-oxopentanoate. Reaction R04109 (CTC_00725), as in step 2 of reaction sequence 5.
2) (S)-4-Amino-5-oxopentanoate <=> 5-Aminolevulinate. Reaction R02272 (CTC_00730), as in step 3 of reaction sequence 5.
3) 5-Aminolevulinate <=> Porphobilinogen. Reaction R00036 (CTC_00729), as in step 4 of reaction sequence 5.
4) Porphobilinogen <=> Hydroxymethylbilane. Reaction R00084 (CTC_00727), as in step 5 of reaction sequence 5.
5) Hydroxymethylbilane <=> Uroporphyrinogen III. Reaction R03165 (CTC_00728), as in step 6 of reaction sequence 5.
6) Uroporphyrinogen III <=> Precorrin 2. 2 S-Adenosyl-L-methionine + Uroporphyrinogen III <=> 2 S-Adenosyl-L-homocysteine + Precorrin 2 (R03194, EC 2.1.1.107). Catalysed by uroporphyrinogen III methyltransferase / synthase: CTC_00728.
7) Precorrin 2 <=> Sirohydrochlorin. Precorrin 2 + NAD+ <=> Sirohydrochlorin + NADH + H+ (R03947, EC 1.3.1.76). Catalysed by precorrin-2 dehydrogenase: CTC_00726.
8) Sirohydrochlorin <=> Siroheme. Reaction R02864. No gene is listed for this step.

[Reaction sequence 7 (genes listed for only part of it)]
1) L-Aspartate <=> 4-Phospho-L-aspartate. Reaction R00480 (CTC_01282, CTC_02356), as in step 1 of reaction sequence 1.
2) 4-Phospho-L-aspartate <=> L-Aspartate 4-semialdehyde. Reaction R02291 (CTC_02293), as in step 2 of reaction sequence 1.
3) L-Aspartate 4-semialdehyde <=> (2S,4S)-4-Hydroxy-2,3,4,5-tetrahydrodipicolinate. L-Aspartate 4-semialdehyde + Pyruvate <=> (2S,4S)-4-Hydroxy-2,3,4,5-tetrahydrodipicolinate + H2O (R10147, EC 4.3.3.7). Catalysed by 4-hydroxy-tetrahydrodipicolinate synthase: CTC_02294.
4) (2S,4S)-4-Hydroxy-2,3,4,5-tetrahydrodipicolinate <=> 2,3,4,5-Tetrahydrodipicolinate. 2,3,4,5-Tetrahydrodipicolinate + NAD+ + H2O <=> (2S,4S)-4-Hydroxy-2,3,4,5-tetrahydrodipicolinate + NADH + H+ (R04198, EC 1.17.1.8). Catalysed by 4-hydroxy-tetrahydrodipicolinate reductase: CTC_02295. Alternatively: 2,3,4,5-Tetrahydrodipicolinate + NADP+ + H2O <=> (2S,4S)-4-Hydroxy-2,3,4,5-tetrahydrodipicolinate + NADPH + H+ (R04199, EC 1.17.1.8). Catalysed by 4-hydroxy-tetrahydrodipicolinate reductase: CTC_02295.
5) 2,3,4,5-Tetrahydrodipicolinate <=> LL-2,6-Diaminoheptanedioate. Reaction R07613. No gene is listed for this step.
6) LL-2,6-Diaminoheptanedioate <=> meso-2,6-Diaminoheptanedioate. Reaction R02735. No gene is listed for this step.
7) meso-2,6-Diaminoheptanedioate <=> L-Lysine. meso-2,6-Diaminoheptanedioate <=> L-Lysine + CO2 (R00451, EC 4.1.1.20). Catalysed by diaminopimelate decarboxylase: CTC_02456.

[Reaction sequence 8 (genes listed for only part of it)]
1) Phosphoenolpyruvate + D-Erythrose 4-phosphate <=> 2-Dehydro-3-deoxy-D-arabino-heptonate 7-phosphate. Phosphoenolpyruvate + D-Erythrose 4-phosphate + H2O <=> 2-Dehydro-3-deoxy-D-arabino-heptonate 7-phosphate + Orthophosphate (R01826, EC 2.5.1.54). Catalysed by 3-deoxy-7-phosphoheptulonate synthase: CTC_01618.
2) 2-Dehydro-3-deoxy-D-arabino-heptonate 7-phosphate <=> 3-Dehydroquinate. 2-Dehydro-3-deoxy-D-arabino-heptonate 7-phosphate <=> 3-Dehydroquinate + Orthophosphate (R03083, EC 4.2.3.4). Catalysed by 3-dehydroquinate synthase: CTC_01620.
3) 3-Dehydroquinate <=> 3-Dehydroshikimate. 3-Dehydroquinate <=> 3-Dehydroshikimate + H2O (R03084, EC 4.2.1.10). Catalysed by 3-dehydroquinate dehydratase II: CTC_01593.
4) 3-Dehydroshikimate <=> Shikimate. Reaction R02413. No gene is listed for this step.
5) Shikimate <=> Shikimate 3-phosphate. ATP + Shikimate <=> ADP + Shikimate 3-phosphate (R02412, EC 2.7.1.71). Catalysed by shikimate kinase: CTC_01594.
6) Shikimate 3-phosphate <=> 5-O-(1-Carboxyvinyl)-3-phosphoshikimate. Phosphoenolpyruvate + Shikimate 3-phosphate <=> Orthophosphate + 5-O-(1-Carboxyvinyl)-3-phosphoshikimate (R03460, EC 2.5.1.19). Catalysed by 3-phosphoshikimate 1-carboxyvinyltransferase: CTC_01617.
7) 5-O-(1-Carboxyvinyl)-3-phosphoshikimate <=> Chorismate. 5-O-(1-Carboxyvinyl)-3-phosphoshikimate <=> Chorismate + Orthophosphate (R01714, EC 4.2.3.5). Catalysed by chorismate synthase: CTC_02104.

[Reaction sequence 9 (genes listed for only part of it)]
1) Ammonia <=> L-Glutamine. ATP + L-Glutamate + Ammonia <=> ADP + Orthophosphate + L-Glutamine (R00253, EC 6.3.1.2). Catalysed by glutamine synthetase: CTC_00171.
2) L-Glutamine <=> Carbamoyl phosphate. 2 ATP + L-Glutamine + HCO3- + H2O <=> 2 ADP + Orthophosphate + L-Glutamate + Carbamoyl phosphate (R00575, EC 6.3.5.5). Catalysed by carbamoyl-phosphate synthase large subunit: CTC_01706.
3) Carbamoyl phosphate <=> L-Citrulline. Reaction R01398. No gene is listed for this step.
4) L-Citrulline <=> N-(L-Arginino)succinate. ATP + L-Citrulline + L-Aspartate <=> AMP + Diphosphate + N-(L-Arginino)succinate (R01954, EC 6.3.4.5). Catalysed by argininosuccinate synthase: CTC_00561.
5) N-(L-Arginino)succinate <=> L-Arginine. N-(L-Arginino)succinate <=> Fumarate + L-Arginine (R01086, EC 4.3.2.1). Catalysed by argininosuccinate lyase: CTC_00562.
6) L-Arginine <=> CO2 + Ammonia. Reaction R13308. No gene is listed for this step.

[Reaction sequence 10]
1) Dimethylallyl diphosphate + Isopentenyl diphosphate <=> Geranyl diphosphate. Dimethylallyl diphosphate + Isopentenyl diphosphate <=> Diphosphate + Geranyl diphosphate (R01658, EC 2.5.1.1). Catalysed by geranylgeranyl diphosphate synthase, type II: CTC_01577.
2) Geranyl diphosphate + Isopentenyl diphosphate <=> trans,trans-Farnesyl diphosphate. Geranyl diphosphate + Isopentenyl diphosphate <=> Diphosphate + trans,trans-Farnesyl diphosphate (R02003, EC 2.5.1.10). Catalysed by geranylgeranyl diphosphate synthase, type II: CTC_01577.
3) trans,trans-Farnesyl diphosphate + Isopentenyl diphosphate <=> Geranylgeranyl diphosphate. trans,trans-Farnesyl diphosphate + Isopentenyl diphosphate <=> Diphosphate + Geranylgeranyl diphosphate (R02061, EC 2.5.1.29). Catalysed by geranylgeranyl diphosphate synthase, type II: CTC_01577.

[Further reactions]
- Acetyl-CoA <=> Acetoacetyl-CoA. 2 Acetyl-CoA <=> CoA + Acetoacetyl-CoA (R00238, EC 2.3.1.9). Catalysed by acetyl-CoA C-acetyltransferase: CTC_00312.
- 3-Methyl-2-oxobutanoic acid <=> L-Valine. L-Valine + 2-Oxoglutarate <=> 3-Methyl-2-oxobutanoic acid + L-Glutamate (R01214, EC 2.6.1.42). Catalysed by branched-chain amino acid aminotransferase: CTC_01738.
- (S)-3-Methyl-2-oxopentanoic acid <=> L-Isoleucine. L-Isoleucine + 2-Oxoglutarate <=> (S)-3-Methyl-2-oxopentanoic acid + L-Glutamate (R02199, EC 2.6.1.42). Catalysed by branched-chain amino acid aminotransferase: CTC_01738.
- 1-(5-Phospho-D-ribosyl)-ATP <=> Phosphoribosyl-AMP. 1-(5-Phospho-D-ribosyl)-ATP + H2O <=> Phosphoribosyl-AMP + Diphosphate (R04035, EC 3.6.1.31). Catalysed by phosphoribosyl-ATP pyrophosphohydrolase: CTC_00432.
- L-Histidinol phosphate <=> L-Histidinol. L-Histidinol phosphate + H2O <=> L-Histidinol + Orthophosphate (R03013, EC 3.1.3.15). Catalysed by histidinol-phosphatase (PHP family): CTC_01046.
- Glycine <=> Ammonia. Glycine + Tetrahydrofolate + NAD+ <=> 5,10-Methylenetetrahydrofolate + Ammonia + CO2 + NADH + H+ (R01221, EC 1.4.1.27). Catalysed by dihydrolipoyl dehydrogenase: CTC_02047.
- D-Fructose 6-phosphate <=> D-Mannose 6-phosphate. D-Mannose 6-phosphate <=> D-Fructose 6-phosphate (R00772, EC 5.3.1.8). Catalysed by mannose-6-phosphate isomerase: CTC_00339.
- D-Mannose 6-phosphate <=> D-Mannose 1-phosphate (R01818, EC 5.4.2.8). Catalysed by phosphomannomutase / phosphoglucomutase: CTC_00454.
- D-Mannose 1-phosphate <=> GDP-mannose. GTP + D-Mannose 1-phosphate <=> Diphosphate + GDP-mannose (R00885, EC 2.7.7.13). Catalysed by mannose-1-phosphate guanylyltransferase: CTC_00265.
- L-Methionine <=> S-Adenosyl-L-methionine. Orthophosphate + Diphosphate + S-Adenosyl-L-methionine <=> ATP + L-Methionine + H2O (R00177, EC 2.5.1.6). Catalysed by S-adenosylmethionine synthetase: CTC_00321.
- Phosphoenolpyruvate <=> 3-Phosphonopyruvate (R00661, EC 5.4.2.9). Catalysed by phosphoenolpyruvate phosphomutase / 2-hydroxyethylphosphonate cytidylyltransferase: CTC_01698.
- 3-Phosphonopyruvate <=> Phosphonoacetaldehyde. 3-Phosphonopyruvate <=> Phosphonoacetaldehyde + CO2 (R04053, EC 4.1.1.82). Catalysed by phosphonopyruvate decarboxylase: CTC_01699.
- 2-Hydroxyethylphosphonate <=> Cytidine 5'-{[hydroxy(2-hydroxyethyl)phosphonoyl]phosphate}. 2-Hydroxyethylphosphonate + CTP <=> Cytidine 5'-{[hydroxy(2-hydroxyethyl)phosphonoyl]phosphate} + Diphosphate (R12498, EC 2.7.7.104). Catalysed by phosphoenolpyruvate phosphomutase / 2-hydroxyethylphosphonate cytidylyltransferase: CTC_01698.
- Chorismate <=> Prephenate (R01715, EC 5.4.99.5). Catalysed by chorismate mutase: CTC_01316; chorismate mutase: CTC_00116.
- Phenylpyruvate <=> L-Phenylalanine. L-Phenylalanine + 2-Oxoglutarate <=> Phenylpyruvate + L-Glutamate (R00694, EC 2.6.1.1). Catalysed by aspartate aminotransferase: CTC_01294, CTC_01309.
- 12,18-Didecarboxysiroheme <=> Fe-coproporphyrin III (R12001). Catalysed by Fe-coproporphyrin III synthase: CTC_00846.
- trans,trans-Farnesyl diphosphate <=> di-trans,poly-cis-Undecaprenyl diphosphate. trans,trans-Farnesyl diphosphate + 8 Isopentenyl diphosphate <=> di-trans,poly-cis-Undecaprenyl diphosphate + 8 Diphosphate (R06447, EC 2.5.1.31). Catalysed by undecaprenyl diphosphate synthase: CTC_01265, CTC_01360.
- Acyl-carrier protein + Malonyl-CoA <=> Malonyl-[acyl-carrier protein]. Malonyl-CoA + Acyl-carrier protein <=> CoA + Malonyl-[acyl-carrier protein] (R01626, EC 2.3.1.39). Catalysed by [acyl-carrier-protein] S-malonyltransferase: CTC_00129.
- Acetyl-CoA <=> Malonyl-CoA. ATP + Acetyl-CoA + HCO3- <=> ADP + Orthophosphate + Malonyl-CoA (R00742, EC 6.4.1.2). Catalysed by acetyl-CoA carboxylase, biotin carboxylase subunit: CTC_00134; acetyl-CoA carboxylase biotin carboxyl carrier protein: CTC_00132.
- Acetaldehyde <=> Acetate. Acetaldehyde + NAD+ + H2O <=> Acetate + NADH + H+ (R00710, EC 1.2.1.3). Catalysed by aldehyde dehydrogenase (NAD+): ywdH (CTC_02523).
- Malonyl-CoA <=> Dodecanoyl-[acyl-carrier protein]. Malonyl-CoA + Acetyl-CoA <=> Dodecanoyl-[acyl-carrier protein] (R11671). Catalysed by 3-oxoacyl-[acyl-carrier protein] reductase: CTC_00130, CTC_00798; [acyl-carrier-protein] S-malonyltransferase: CTC_00129.
- L-Aspartate <=> Oxaloacetate. L-Aspartate + 2-Oxoglutarate <=> Oxaloacetate + L-Glutamate (R00355, EC 2.6.1.1). Catalysed by aspartate aminotransferase: CTC_01294, CTC_01309.
- Phosphoenolpyruvate + Glycerone <=> Pyruvate + Glycerone phosphate (R01012, EC 2.7.1.121). Catalysed by phosphoenolpyruvate---glycerone phosphotransferase subunit DhaK: CTC_01762.
- Pyruvate <=> Phosphoenolpyruvate. ATP + Pyruvate <=> ADP + Phosphoenolpyruvate (R00200, EC 2.7.1.40). Catalysed by pyruvate kinase: CTC_02489.
- Pyruvate <=> Acetyl-CoA. Pyruvate + CoA + NAD+ <=> Acetyl-CoA + CO2 + NADH + H+ (R00209, EC 1.2.1.104). Catalysed by dihydrolipoyl dehydrogenase: CTC_02047.
- Pyruvate <=> Acetyl-CoA. 2 Reduced ferredoxin + Acetyl-CoA + CO2 + 2 H+ <=> 2 Oxidized ferredoxin + Pyruvate + CoA (R01196, EC 1.2.7.1). Catalysed by pyruvate ferredoxin oxidoreductase alpha subunit: porA (CTC_02526); pyruvate ferredoxin oxidoreductase beta subunit: porB (CTC_02525); pyruvate ferredoxin oxidoreductase delta subunit: porD (CTC_02527); pyruvate ferredoxin oxidoreductase gamma subunit: porC (CTC_02528); pyruvate-ferredoxin/flavodoxin oxidoreductase: CTC_01159, CTC_01741.
- L-Tyrosine <=> 3-(4-Hydroxyphenyl)pyruvate. L-Tyrosine + 2-Oxoglutarate <=> 3-(4-Hydroxyphenyl)pyruvate + L-Glutamate (R00734, EC 2.6.1.1). Catalysed by aspartate aminotransferase: CTC_01294, CTC_01309.
- Dimethylallyl diphosphate <=> tRNA containing 6-isopentenyladenosine. Dimethylallyl diphosphate + tRNA adenine <=> Diphosphate + tRNA containing 6-isopentenyladenosine (R01122, EC 2.5.1.75). Catalysed by tRNA dimethylallyltransferase: CTC_01300.

The pathway described above: Biosynthesis of secondary metabolites - Clostridium tetani E88
KEGG pathway ctc01110
Class: Pathway map
